1338035.3 (emmamglass/PATHGENN): Nicotinate and nicotinamide metabolism
Organism: Campylobacter jejuni 32488
11 reactions and 12 genes.
The model file names no subsystems; reactions are grouped by the subsystem or pathway that their identifiers have in BiGG, VMH, KEGG or MetaCyc, so a group may be only a fragment of its pathway.
Gene identifiers with a prefix, such as saga:M5M_19155, appear to be sequence matches in KEGG and can belong to other species.

- Iminoaspartate + Glycerone-phosphate -> Quinolinate + 2 H2O + Phosphate + H+ in the cytosol. Quinolinate Synthase (EC 2.5.1.72), encoded by saga:M5M_19155.
- ATP + NAD <-> NADP + ADP + H+ in the cytosol. Rxnbwi-19.X (EC 2.7.1.23), encoded by cju:C8J_0600.
- Nicotinamide ribonucleotide + ATP <-> NAD + PPi in the cytosol. Atp:Nicotinamide-Nucleotide Adenylyltransferase, Nucleus (EC 2.7.7.1, 2.7.7.18), encoded by cjz:M635_02695 or ccv:CCV52592_1250.
- H2O + Nicotinamide ribonucleotide <-> Phosphate + N-Ribosylnicotinamide in the cytosol. Nicotinamide ribonucleotide phosphohydrolase (EC 3.1.3.5), encoded by cjz:M635_05760.
- N-Ribosylnicotinamide + H2O -> Nicotinamide + beta-D-Ribofuranose + H+ in the cytosol. N-ribosylnicotinamide ribohydrolase (EC 3.2.2.-, 3.2.2.1), encoded by cln:UPTC3659_1553 or clr:UPTC16701_1313.
- H2O + Nicotinamide <-> NH3 + Niacin in the cytosol. Nicotinamidase (EC 3.5.1.19, 3.5.1.4), encoded by cpel:CPEL_0209.
- Nicotinate ribonucleotide + PPi <-> Niacin + PRPP in the cytosol. Nicotinate Phosphoribosyltransferase (EC 2.4.2.11), encoded by aaxa:NCTC10138_01451 or cjs:CJS3_0219.
- H2O + Nicotinamide ribonucleotide <-> NH3 + Nicotinate ribonucleotide in the cytosol. Nicotinamide-D-ribonucleotide amidohydrolase (EC 3.5.1.42), encoded by cje:Cj1062.
- ATP + Nicotinate ribonucleotide -> Deamido-NAD + PPi in the cytosol. Atp:Nicotinamide-Nucleotide Adenylyltransferase, Nucleus (EC 2.7.7.1, 2.7.7.18), encoded by cjz:M635_02695 or ccv:CCV52592_1250.
- ATP + NH3 + Deamido-NAD -> NAD + PPi + AMP + 2 H+ in the cytosol. Nad(+) Synthetase (EC 6.3.1.5, 6.3.5.1), encoded by cje:Cj0810.
- H2O + Nicotinate ribonucleotide -> Nicotinate D-ribonucleoside + Phosphate in the cytosol. Nicotinate D-ribonucleotide phosphohydrolase (EC 3.1.3.5), encoded by cjz:M635_05760.

Genes: saga:M5M_19155, cju:C8J_0600, aaxa:NCTC10138_01451, cjs:CJS3_0219, cln:UPTC3659_1553, clr:UPTC16701_1313, cjz:M635_02695, ccv:CCV52592_1250, cjz:M635_05760, cpel:CPEL_0209, cje:Cj1062, cje:Cj0810